Glycine, serine, alanine, and threonine metabolism in Clostridium botulinum E1 str BoNT E Beluga
Subsystem of AGORA2 Clostridium botulinum E1 str BoNT E Beluga, a genome-scale metabolic model of Clostridium botulinum E1 str BoNT E Beluga, version 2.01. It holds 15 reactions and 20 genes.

1. aspartate kinase, irreversible (ASPKi)
   L-aspartate + ATP => 4-Phospho-L-aspartate + ADP  (cytosol)
   Genes: 536233.3.2413.peg or 536233.3.2709.peg

2. aspartate-semialdehyde dehydrogenase (ASAD), EC 1.2.1.11
   L-Aspartate 4-semialdehyde + NADP+ + phosphate <=> 4-Phospho-L-aspartate + H+ + NADPH  (cytosol)
   Genes: 536233.3.1180_2.peg

3. choline dehydrogenase (CHOLD), EC 1.1.1.-, 1.1.1.1
   Choline + NAD+ => betaine aldehyde + H+ + NADH  (cytosol)
   Genes: g.2143.peg.3080 or g.2143.peg.1096 or g.2143.peg.216 or g.2143.peg.3040 or g.2143.peg.1967

4. glycine cleavage complex (GCCb), EC 2.1.2.10
   S-Aminomethyldihydrolipoylprotein + 5,6,7,8-Tetrahydrofolate => Dihydrolipolprotein + 5,10-Methylenetetrahydrofolate + Ammonium  (cytosol)
   Genes: g.2143.peg.1911

5. glycine-cleavage complex (GCCc), EC 1.8.1.4
   Dihydrolipolprotein + NAD+ => H+ + Lipoylprotein + NADH  (cytosol)
   Genes: g.2143.peg.687

6. homoserine dehydrogenase (NADH) (HSDx), EC 1.1.1.3
   L-homoserine + NAD+ <=> L-Aspartate 4-semialdehyde + H+ + NADH  (cytosol)
   Genes: 536233.3.2715.peg

7. homoserine dehydrogenase (NADPH) (HSDy), EC 1.1.1.3
   L-homoserine + NADP+ <=> L-Aspartate 4-semialdehyde + H+ + NADPH  (cytosol)
   Genes: 536233.3.2715.peg

8. homoserine kinase (HSK), EC 2.7.1.39
   ATP + L-homoserine => ADP + H+ + O-phosphonato-L-homoserine(2-)  (cytosol)
   Genes: 536233.3.697_6.peg

9. Threonine Synthase (THRS), EC 4.2.3.1
   H2O + O-phosphonato-L-homoserine(2-) => phosphate + L-threonine  (cytosol)
   Genes: 536233.3.696.peg

10. L-Threonine Deaminase (THRD_L), EC 4.3.1.19
   L-threonine => 2-Oxobutanoate + Ammonium  (cytosol)
   Genes: 536233.3.2683_1.peg

11. 3-Phospho-D-glycerateNAD+ 2-oxidoreductase (PGCDr), EC 1.1.1.95
   3-Phospho-D-glycerate + NAD+ <=> 3-phosphonatooxypyruvate(3-) + H+ + NADH  (cytosol)
   Genes: 536233.3.2790.peg or 536233.3.3702.peg

12. Phosphoserine Transaminase (PSERT), EC 2.6.1.52
   3-phosphonatooxypyruvate(3-) + L-glutamate => 2-Oxoglutarate + O-Phospho-L-serine  (cytosol)

13. Phosphoserine Phosphatase (L-Serine) (PSP_L), EC 3.1.3.3
   H2O + O-Phospho-L-serine => phosphate + L-serine  (cytosol)
   Genes: 536233.3.1108_4.peg or 536233.3.2930_4.peg

14. glycine hydroxymethyltransferase (GHMT2)
   L-serine + 5,6,7,8-Tetrahydrofolate => Glycine + H2O + 5,10-Methylenetetrahydrofolate  (cytosol)
   Genes: 536233.3.2672.peg

15. serine-pyruvate aminotransferase (SPTc), EC 2.6.1.51
   Pyruvate + L-serine <=> L-alanine + 3-hydroxypyruvate  (cytosol)
   Genes: g.2143.peg.3183